One subsystem of Model Exported from COBRA Toolbox (emilpaulitz/PCM), a genome-scale metabolic model of an organism or community that the file does not name: 4 reactions and 4 genes.

1. L-galactonolactone dehydrogenase, EC 1.3.2.3
   L-Galactono-1,4-lactone + 2 Ferricytochrome c → 3 H+ + Ascorbate + 2 Ferrocytochrome c  (chloroplast)
   Genes: COBRAProtein291 [Naga_100087g11]

2. L-ascorbate peroxidase, EC 1.11.1.11
   2 H+ + Hydrogen peroxide + 2 Ascorbate → 2 H2O + 2 Monodehydroascorbate  (chloroplast)
   Genes: COBRAProtein41 [Naga_100005g10] or COBRAProtein540 [Naga_101473g1]

3. l-ascorbate peroxidase, EC 1.11.1.11
   H+ + Hydrogen peroxide + Ascorbate → 2 H2O + Dehydroascorbate  (chloroplast)
   Genes: COBRAProtein41 [Naga_100005g10] or COBRAProtein540 [Naga_101473g1]

4. glutathione dehydrogenase (ascorbate), EC 1.8.5.1
   Dehydroascorbate + 2 Reduced Glutathione → H+ + Ascorbate + Oxidised Glutathione  (chloroplast)
   Genes: COBRAProtein158 [Naga_100024g18]

Subsystem: Carbohydrate metabolism: Ascorbate and aldarate metabolism